Pathway: Nucleotide metabolism - Antrostomus carolinensis (chuck-will's-widow)
KEGG pathway acar01232
Organism: Antrostomus carolinensis (chuck-will's-widow) (Eukaryotes > Animals > Birds > other Neoaves)
Derived from the reference map by orthology, which does not show that the pathway is active here.
Only part of this genome's gene assignments is listed here.
Class: Pathway map

## Deoxyribonucleotide biosynthesis, ADP/GDP/CDP/UDP => dATP/dGTP/dCTP/dUTP (module M00053, complete in this genome)
1. ADP => dADP. dADP + Thioredoxin disulfide + H2O <=> Thioredoxin + ADP (R02017, EC 1.17.4.1). Catalysed by ribonucleoside-diphosphate reductase subunit M1: RRM1 (104517652); ribonucleoside-diphosphate reductase subunit M2: RRM2B (104523258), 104525818.
2. dADP <=> dATP. ATP + dADP <=> ADP + dATP (R01137, EC 2.7.4.6). Catalysed by nucleoside-diphosphate kinase: 104517995, 104519950, 104522821, NME7 (104526742), NME6 (104526879); adenylate/nucleoside-diphosphate kinase: AK9 (104520906).
3. New starting compound: GDP => dGDP. dGDP + Thioredoxin disulfide + H2O <=> GDP + Thioredoxin (R02019, EC 1.17.4.1). Catalysed by ribonucleoside-diphosphate reductase subunit M1: RRM1; ribonucleoside-diphosphate reductase subunit M2: RRM2B, 104525818.
4. dGDP <=> dGTP. ATP + dGDP <=> ADP + dGTP (R01857, EC 2.7.4.6). Catalysed by nucleoside-diphosphate kinase: 104517995, 104519950, 104522821, NME7, NME6; adenylate/nucleoside-diphosphate kinase: AK9.
5. New starting compound: CDP => dCDP. dCDP + Thioredoxin disulfide + H2O <=> Thioredoxin + CDP (R02024, EC 1.17.4.1). Catalysed by ribonucleoside-diphosphate reductase subunit M1: RRM1; ribonucleoside-diphosphate reductase subunit M2: RRM2B, 104525818.
6. dCDP <=> dCTP. ATP + dCDP <=> ADP + dCTP (R02326, EC 2.7.4.6). Catalysed by nucleoside-diphosphate kinase: 104517995, 104519950, 104522821, NME7, NME6; adenylate/nucleoside-diphosphate kinase: AK9.
7. New starting compound: UDP <=> dUDP. dUDP + Thioredoxin disulfide + H2O <=> Thioredoxin + UDP (R02018, EC 1.17.4.1). Catalysed by ribonucleoside-diphosphate reductase subunit M1: RRM1; ribonucleoside-diphosphate reductase subunit M2: RRM2B, 104525818.
8. dUDP <=> dUTP. ATP + dUDP <=> ADP + dUTP (R02331, EC 2.7.4.6). Catalysed by nucleoside-diphosphate kinase: 104517995, 104519950, 104522821, NME7, NME6; adenylate/nucleoside-diphosphate kinase: AK9.

## Adenine ribonucleotide degradation, AMP => Urate (module M00958, complete in this genome)
1. AMP => IMP. AMP + H2O <=> IMP + Ammonia (R00181, EC 3.5.4.6). Catalysed by AMP deaminase: AMPD2 (104525160), AMPD1 (104531551), AMPD3 (104532383).
2. IMP => Inosine. IMP + H2O <=> Inosine + Orthophosphate (R01126, EC 3.1.3.5). Catalysed by 5'-nucleotidase: 104518061, 104519098, NT5C2 (104521904), NT5C1A (104522033), NT5C (104522826), NT5M (104531180); 5'-nucleotidase: NT5E (104530048).
3. From the substrate of step 1: AMP => Adenosine. AMP + H2O <=> Adenosine + Orthophosphate (R00183, EC 3.1.3.5). Catalysed by 5'-nucleotidase: 104518061, 104519098, NT5C2, NT5C1A, NT5C, NT5M; 5'-nucleotidase: NT5E.
4. Adenosine => Inosine. Adenosine + H2O <=> Inosine + Ammonia (R01560, EC 3.5.4.4). Catalysed by adenosine deaminase: ADA (104520593); purine-nucleoside/S-methyl-5'-thioadenosine phosphorylase / adenosine deaminase: 104517849; adenosine deaminase CECR1: ADA2 (104531393).
5. Inosine <=> Hypoxanthine. Inosine + Orthophosphate <=> Hypoxanthine + alpha-D-Ribose 1-phosphate (R01863, EC 2.4.2.1). Catalysed by purine-nucleoside phosphorylase: PNP (104525058); purine-nucleoside/S-methyl-5'-thioadenosine phosphorylase / adenosine deaminase: 104517849.
6. Hypoxanthine => Xanthine. Hypoxanthine + NAD+ + H2O <=> Xanthine + NADH + H+ (R01768, EC 1.17.1.4). Catalysed by xanthine dehydrogenase/oxidase: XDH (104522900). Alternatively: Hypoxanthine + Oxygen + H2O <=> Xanthine + Hydrogen peroxide (R01769, EC 1.17.3.2). Catalysed by xanthine dehydrogenase/oxidase: XDH.
7. Xanthine => Urate. Xanthine + NAD+ + H2O <=> Urate + NADH + H+ (R02103, EC 1.17.1.4). Catalysed by xanthine dehydrogenase/oxidase: XDH. Alternatively: Xanthine + H2O + Oxygen <=> Urate + Hydrogen peroxide (R02107, EC 1.17.3.2). Catalysed by xanthine dehydrogenase/oxidase: XDH.

## Pyrimidine deoxyribonucleotide biosynthesis, UDP => dTTP (module M00938, complete in this genome)
1. UDP <=> dUDP. Reaction R02018 (RRM1, RRM2B, 104525818), as in step 7 of module M00053.
2. dUDP <=> dUTP. Reaction R02331 (104517995, 104519950, 104522821, NME7, NME6, AK9), as in step 8 of module M00053.
3. dUTP => dUMP. dUTP + H2O <=> dUMP + Diphosphate (R02100, EC 3.6.1.23). Catalysed by dUTP diphosphatase: DUT (104519740).
4. dUMP => dTMP. dUMP + 5,10-Methylenetetrahydrofolate <=> Dihydrofolate + dTMP (R02101, EC 2.1.1.45). Catalysed by thymidylate synthase: TYMS (104518641).
5. dTMP => dTDP. ATP + dTMP <=> ADP + dTDP (R02094, EC 2.7.4.9). Catalysed by dTMP kinase: DTYMK (104518415).
6. dTDP <=> dTTP. ATP + dTDP <=> ADP + dTTP (R02093, EC 2.7.4.6). Catalysed by nucleoside-diphosphate kinase: 104517995, 104519950, 104522821, NME7, NME6; adenylate/nucleoside-diphosphate kinase: AK9.

## Pyrimidine ribonucleotide biosynthesis, UMP => UDP/UTP,CDP/CTP (module M00052, complete in this genome)
1. UMP <=> UDP. ATP + UMP <=> ADP + UDP (R00158, EC 2.7.4.14). Catalysed by UMP-CMP kinase: CMPK1 (104521709); UMP-CMP kinase 2, mitochondrial: CMPK2 (104527085).
2. UDP <=> UTP. ATP + UDP <=> ADP + UTP (R00156, EC 2.7.4.6). Catalysed by nucleoside-diphosphate kinase: 104517995, 104519950, 104522821, NME7, NME6; adenylate/nucleoside-diphosphate kinase: AK9.
3. UTP => CTP. ATP + UTP + Ammonia <=> ADP + Orthophosphate + CTP (R00571, EC 6.3.4.2). Catalysed by CTP synthase: 104522043, CTPS1 (104524383). Alternatively: ATP + UTP + L-Glutamine + H2O <=> ADP + Orthophosphate + CTP + L-Glutamate (R00573, EC 6.3.4.2). Catalysed by CTP synthase: 104522043, CTPS1.
4. CTP <=> CDP. ATP + CDP <=> ADP + CTP (R00570, EC 2.7.4.6). Catalysed by nucleoside-diphosphate kinase: 104517995, 104519950, 104522821, NME7, NME6; adenylate/nucleoside-diphosphate kinase: AK9.

## Adenine ribonucleotide biosynthesis, IMP => ADP,ATP (module M00049, complete in this genome)
1. IMP => N6-(1,2-Dicarboxyethyl)-AMP. GTP + IMP + L-Aspartate <=> GDP + Orthophosphate + N6-(1,2-Dicarboxyethyl)-AMP (R01135, EC 6.3.4.4). Catalysed by adenylosuccinate synthase: ADSS1 (104518874).
2. N6-(1,2-Dicarboxyethyl)-AMP => AMP. N6-(1,2-Dicarboxyethyl)-AMP <=> Fumarate + AMP (R01083, EC 4.3.2.2). Catalysed by adenylosuccinate lyase: ADSL (104525078).
3. AMP <=> ADP. ATP + AMP <=> 2 ADP (R00127, EC 2.7.4.3). Catalysed by adenylate kinase: AK4 (104519656), AK7 (104520203), AK1 (104523431), AK2 (104525158), AK8 (104529514), AK5 (104529969); adenylate kinase: AK6 (104518504); adenylate/nucleoside-diphosphate kinase: AK9.
4. ADP <=> ATP. ATP + NDP <=> ADP + Nucleoside triphosphate (R00331, EC 2.7.4.6). Catalysed by nucleoside-diphosphate kinase: 104517995, 104519950, 104522821, NME7, NME6; adenylate/nucleoside-diphosphate kinase: AK9.

## Guanine ribonucleotide degradation, GMP => Urate (module M00959, complete in this genome)
1. GMP => Guanosine. GMP + H2O <=> Guanosine + Orthophosphate (R01227, EC 3.1.3.5). Catalysed by 5'-nucleotidase: 104518061, 104519098, NT5C2, NT5C1A, NT5C, NT5M; 5'-nucleotidase: NT5E.
2. Guanosine <=> Guanine. Guanosine + Orthophosphate <=> Guanine + alpha-D-Ribose 1-phosphate (R02147, EC 2.4.2.1). Catalysed by purine-nucleoside phosphorylase: PNP; purine-nucleoside/S-methyl-5'-thioadenosine phosphorylase / adenosine deaminase: 104517849.
3. Guanine => Xanthine. Guanine + H2O <=> Xanthine + Ammonia (R01676, EC 3.5.4.3). Catalysed by guanine deaminase: GDA (104530533).
4. Xanthine => Urate. Reaction R02103 (XDH), as in step 7 of module M00958. Alternatively: Reaction R02107 (XDH), as in step 7 of module M00958.

## Guanine ribonucleotide biosynthesis, IMP => GDP,GTP (module M00050, partly present)
1. IMP => Xanthosine 5'-phosphate. IMP + NAD+ + H2O <=> Xanthosine 5'-phosphate + NADH + H+ (R01130, EC 1.1.1.205). Catalysed by IMP dehydrogenase: 104532345.
2. Xanthosine 5'-phosphate => GMP. ATP + Xanthosine 5'-phosphate + Ammonia <=> AMP + Diphosphate + GMP (R01230, EC 6.3.5.2). Catalysed by GMP synthase (glutamine-hydrolysing): GMPS (104525627). Alternatively: ATP + Xanthosine 5'-phosphate + L-Glutamine + H2O <=> AMP + Diphosphate + GMP + L-Glutamate (R01231, EC 6.3.5.2). Catalysed by GMP synthase (glutamine-hydrolysing): GMPS.
3. GMP <=> GDP. Reaction R00332.
4. GDP <=> GTP. ATP + GDP <=> ADP + GTP (R00330, EC 2.7.4.6). Catalysed by nucleoside-diphosphate kinase: 104517995, 104519950, 104522821, NME7, NME6; adenylate/nucleoside-diphosphate kinase: AK9.

## Further reactions
ADP => AMP. ADP + H2O <=> AMP + Orthophosphate (R00122, EC 3.6.1.5). Catalysed by apyrase: ENTPD1 (104524214), 104524305, 104524315, ENTPD3 (104524414), 104527712.
Hypoxanthine => IMP. IMP + Diphosphate <=> Hypoxanthine + 5-Phospho-alpha-D-ribose 1-diphosphate (R01132, EC 2.4.2.8). Catalysed by hypoxanthine phosphoribosyltransferase: 104519999, HPRT1 (104531072).
GDP => GMP. GDP + H2O <=> GMP + Orthophosphate (R00328, EC 3.6.1.5, 3.6.1.6). Catalysed by apyrase: ENTPD1, 104524305, 104524315, ENTPD3, 104527712; ectonucleoside triphosphate diphosphohydrolase 5/6: ENTPD5 (104518804), ENTPD6 (104518928); soluble calcium-activated nucleotidase 1: CANT1 (104522830); ectonucleoside triphosphate diphosphohydrolase 4: ENTPD4 (104530981).
Deoxyguanosine => dGMP. ATP + Deoxyguanosine <=> ADP + dGMP (R01967, EC 2.7.1.113). Catalysed by deoxycitidine/deoxyadenosine/deoxyguanosine kinase: 104518883, DCK (104523678).
dGMP => Deoxyguanosine. dGMP + H2O <=> Deoxyguanosine + Orthophosphate (R01968, EC 3.1.3.5, 3.1.3.89). Catalysed by 5'-nucleotidase: 104518061, 104519098, NT5C2, NT5C1A, NT5C, NT5M; 5'-deoxynucleotidase: HDDC2 (104518662); 5'-nucleotidase: NT5E.
Deoxyguanosine <=> Guanine. Deoxyguanosine + Orthophosphate <=> Guanine + 2-Deoxy-D-ribose 1-phosphate (R01969, EC 2.4.2.1). Catalysed by purine-nucleoside phosphorylase: PNP.
Guanine => GMP. GMP + Diphosphate <=> Guanine + 5-Phospho-alpha-D-ribose 1-diphosphate (R01229, EC 2.4.2.8). Catalysed by hypoxanthine phosphoribosyltransferase: 104519999, HPRT1.
CDP => CMP. CDP + H2O <=> CMP + Orthophosphate (R00514, EC 3.6.1.5). Catalysed by apyrase: ENTPD1, 104524305, 104524315, ENTPD3, 104527712.
UMP => Uridine. UMP + H2O <=> Uridine + Orthophosphate (R00963, EC 3.1.3.5). Catalysed by 5'-nucleotidase: 104518061, 104519098, NT5C2, NT5C1A, NT5C, NT5M; 5'-nucleotidase: NT5E.
Uridine => UMP. ATP + Uridine <=> ADP + UMP (R00964, EC 2.7.1.48). Catalysed by uridine kinase: 104518621, UCK1 (104518845), UCKL1 (104529751).
Uridine => UMP. GTP + Uridine <=> GDP + UMP (R00968, EC 2.7.1.48). Catalysed by uridine kinase: 104518621, UCK1, UCKL1.
Uridine <=> Uracil. Uridine + Orthophosphate <=> Uracil + alpha-D-Ribose 1-phosphate (R01876, EC 2.4.2.3). Catalysed by uridine phosphorylase: UPP2 (104526659), UPP1 (104532772).
CMP => Cytidine. CMP + H2O <=> Cytidine + Orthophosphate (R00511, EC 3.1.3.5, 3.1.3.91). Catalysed by 5'-nucleotidase: 104518061, 104519098, NT5C2, NT5C1A, NT5C, NT5M; 5'-nucleotidase: NT5E; 7-methylguanosine nucleotidase: 104519504, 104532471.
Cytidine => CMP. ATP + Cytidine <=> ADP + CMP (R00513, EC 2.7.1.48). Catalysed by uridine kinase: 104518621, UCK1, UCKL1.
CMP <=> CDP. ATP + CMP <=> ADP + CDP (R00512, EC 2.7.4.14). Catalysed by UMP-CMP kinase: CMPK1; UMP-CMP kinase 2, mitochondrial: CMPK2.
Cytidine => CMP. GTP + Cytidine <=> GDP + CMP (R00517, EC 2.7.1.48). Catalysed by uridine kinase: 104518621, UCK1, UCKL1.
Cytidine => Uridine. Cytidine + H2O <=> Uridine + Ammonia (R01878, EC 3.5.4.5). Catalysed by cytidine deaminase: CDA (104518593).
dCMP => dUMP. dCMP + H2O <=> dUMP + Ammonia (R01663, EC 3.5.4.12). Catalysed by dCMP deaminase: DCTD (104521995).
dUMP => dUDP. ATP + dUMP <=> ADP + dUDP (R02098, EC 2.7.4.9). Catalysed by dTMP kinase: DTYMK.
dUMP => Deoxyuridine. dUMP + H2O <=> Deoxyuridine + Orthophosphate (R02102, EC 3.1.3.5, 3.1.3.89). Catalysed by 5'-nucleotidase: 104518061, 104519098, NT5C2, NT5C1A, NT5C, NT5M; 5'-deoxynucleotidase: HDDC2; 5'-nucleotidase: NT5E.
Deoxyuridine => dUMP. ATP + Deoxyuridine <=> ADP + dUMP (R02099, EC 2.7.1.21). Catalysed by thymidine kinase: TK1 (104519181), TK2 (104524320).
dCMP => Deoxycytidine. dCMP + H2O <=> Deoxycytidine + Orthophosphate (R01664, EC 3.1.3.5, 3.1.3.89). Catalysed by 5'-nucleotidase: 104518061, 104519098, NT5C2, NT5C1A, NT5C, NT5M; 5'-deoxynucleotidase: HDDC2; 5'-nucleotidase: NT5E.
Deoxycytidine => dCMP. ATP + Deoxycytidine <=> ADP + dCMP (R01666, EC 2.7.1.74). Catalysed by deoxycitidine/deoxyadenosine/deoxyguanosine kinase: 104518883, DCK.
dCMP <=> dCDP. ATP + dCMP <=> ADP + dCDP (R01665, EC 2.7.4.14). Catalysed by UMP-CMP kinase: CMPK1; UMP-CMP kinase 2, mitochondrial: CMPK2.
Deoxycytidine => Deoxyuridine. Deoxycytidine + H2O <=> Deoxyuridine + Ammonia (R02485, EC 3.5.4.5). Catalysed by cytidine deaminase: CDA.
dTMP => Thymidine. dTMP + H2O <=> Thymidine + Orthophosphate (R01569, EC 3.1.3.5, 3.1.3.89). Catalysed by 5'-nucleotidase: 104518061, 104519098, NT5C2, NT5C1A, NT5C, NT5M; 5'-deoxynucleotidase: HDDC2; 5'-nucleotidase: NT5E.
Thymidine => dTMP. ATP + Thymidine <=> ADP + dTMP (R01567, EC 2.7.1.21). Catalysed by thymidine kinase: TK1, TK2.
dTDP => dTMP. dTDP + H2O <=> dTMP + Orthophosphate (R02092, EC 3.6.1.5). Catalysed by apyrase: ENTPD1, 104524305, 104524315, ENTPD3, 104527712.
dTTP => dTDP. dTTP + H2O <=> dTDP + Orthophosphate (R02095, EC 3.6.1.5). Catalysed by apyrase: ENTPD1, 104524305, 104524315, ENTPD3, 104527712.
dTTP => dTMP. dTTP + H2O <=> dTMP + Diphosphate (R11323, EC 3.6.1.9, 3.6.1.-). Catalysed by ectonucleotide pyrophosphatase/phosphodiesterase family member 1/3: ENPP1 (104524311), ENPP3 (104526033); putative bifunctional nucleoside triphosphate pyrophosphatase / methyltransferase: ASMTL (104527130).
Adenosine <=> Adenine. Adenosine + Orthophosphate <=> Adenine + alpha-D-Ribose 1-phosphate (R01561, EC 2.4.2.1). Catalysed by purine-nucleoside phosphorylase: PNP; purine-nucleoside/S-methyl-5'-thioadenosine phosphorylase / adenosine deaminase: 104517849.
Xanthine => Xanthosine 5'-phosphate. Xanthosine 5'-phosphate + Diphosphate <=> Xanthine + 5-Phospho-alpha-D-ribose 1-diphosphate (R02142, EC 2.4.2.8). Catalysed by hypoxanthine phosphoribosyltransferase: 104519999, HPRT1.
Xanthosine 5'-phosphate => Xanthosine. Xanthosine 5'-phosphate + H2O <=> Xanthosine + Orthophosphate (R02719, EC 3.1.3.5). Catalysed by 5'-nucleotidase: 104518061, 104519098, NT5C2, NT5C1A, NT5C, NT5M; 5'-nucleotidase: NT5E.
Xanthosine <=> Xanthine. Xanthosine + Orthophosphate <=> Xanthine + alpha-D-Ribose 1-phosphate (R02297, EC 2.4.2.1). Catalysed by purine-nucleoside phosphorylase: PNP.
ATP => ADP. ATP + H2O <=> ADP + Orthophosphate (R00086, EC 3.6.1.15, 3.6.1.5, 3.6.1.-). Catalysed by adenosinetriphosphatase: ENTPD2 (104525860); apyrase: ENTPD1, 104524305, 104524315, ENTPD3, 104527712; nucleoside-triphosphatase: NTPCR (104519172).
ATP => AMP. ATP + H2O <=> AMP + Diphosphate (R00087, EC 3.6.1.9). Catalysed by ectonucleotide pyrophosphatase/phosphodiesterase family member 1/3: ENPP1, ENPP3.
GTP => GDP. GTP + H2O <=> GDP + Orthophosphate (R00335, EC 3.6.1.5). Catalysed by apyrase: ENTPD1, 104524305, 104524315, ENTPD3, 104527712.
GTP => GMP. GTP + H2O <=> GMP + Diphosphate (R00426, EC 3.6.1.9). Catalysed by ectonucleotide pyrophosphatase/phosphodiesterase family member 1/3: ENPP1, ENPP3.
UTP => UDP. UTP + H2O <=> UDP + Orthophosphate (R00159, EC 3.6.1.5). Catalysed by apyrase: ENTPD1, 104524305, 104524315, ENTPD3, 104527712.
UTP => UMP. UTP + H2O <=> UMP + Diphosphate (R00662, EC 3.6.1.9, 3.6.1.-). Catalysed by ectonucleotide pyrophosphatase/phosphodiesterase family member 1/3: ENPP1, ENPP3; putative bifunctional nucleoside triphosphate pyrophosphatase / methyltransferase: ASMTL.
CTP => CMP. CTP + H2O <=> CMP + Diphosphate (R00515, EC 3.6.1.9, 3.6.1.-). Catalysed by ectonucleotide pyrophosphatase/phosphodiesterase family member 1/3: ENPP1, ENPP3; putative bifunctional nucleoside triphosphate pyrophosphatase / methyltransferase: ASMTL.
CTP => CDP. CTP + H2O <=> CDP + Orthophosphate (R00569, EC 3.6.1.5). Catalysed by apyrase: ENTPD1, 104524305, 104524315, ENTPD3, 104527712.
XTP => Xanthosine 5'-phosphate. XTP + H2O <=> Xanthosine 5'-phosphate + Diphosphate (R02720, EC 3.6.1.66). Catalysed by XTP/dITP diphosphohydrolase: ITPA (104531511).
dIDP <=> dITP. ATP + dIDP <=> ADP + dITP (R03530, EC 2.7.4.6). Catalysed by nucleoside-diphosphate kinase: 104517995, 104519950, 104522821, NME7, NME6; adenylate/nucleoside-diphosphate kinase: AK9.
dITP => 2'-Deoxyinosine 5'-phosphate. dITP + H2O <=> 2'-Deoxyinosine 5'-phosphate + Diphosphate (R03531, EC 3.6.1.66). Catalysed by XTP/dITP diphosphohydrolase: ITPA.
2'-Deoxyinosine 5'-phosphate => Deoxyinosine. 2'-Deoxyinosine 5'-phosphate + H2O <=> Deoxyinosine + Orthophosphate (R12958, EC 3.1.3.5, 3.1.3.89). Catalysed by 5'-nucleotidase: 104518061, 104519098, NT5C2, NT5C1A, NT5C, NT5M; 5'-deoxynucleotidase: HDDC2; 5'-nucleotidase: NT5E.
Deoxyinosine <=> Hypoxanthine. Deoxyinosine + Orthophosphate <=> Hypoxanthine + 2-Deoxy-D-ribose 1-phosphate (R02748, EC 2.4.2.1). Catalysed by purine-nucleoside phosphorylase: PNP.
ITP => IDP. ITP + H2O <=> IDP + Orthophosphate (R00719, EC 3.6.1.5). Catalysed by apyrase: ENTPD1, 104524305, 104524315, ENTPD3, 104527712.
IDP <=> ITP. ATP + IDP <=> ADP + ITP (R00722, EC 2.7.4.6). Catalysed by nucleoside-diphosphate kinase: 104517995, 104519950, 104522821, NME7, NME6; adenylate/nucleoside-diphosphate kinase: AK9.
IDP => IMP. IDP + H2O <=> IMP + Orthophosphate (R00961, EC 3.6.1.5, 3.6.1.6). Catalysed by apyrase: ENTPD1, 104524305, 104524315, ENTPD3, 104527712; ectonucleoside triphosphate diphosphohydrolase 5/6: ENTPD5, ENTPD6; soluble calcium-activated nucleotidase 1: CANT1; ectonucleoside triphosphate diphosphohydrolase 4: ENTPD4.
dAMP <=> dADP. ATP + dAMP <=> ADP + dADP (R01547, EC 2.7.4.3). Catalysed by adenylate kinase: AK4, AK7, AK1, AK2, AK8, AK5; adenylate kinase: AK6; adenylate/nucleoside-diphosphate kinase: AK9.
dAMP => Deoxyadenosine. dAMP + H2O <=> Deoxyadenosine + Orthophosphate (R02088, EC 3.1.3.5, 3.1.3.89). Catalysed by 5'-nucleotidase: 104518061, 104519098, NT5C2, NT5C1A, NT5C, NT5M; 5'-deoxynucleotidase: HDDC2; 5'-nucleotidase: NT5E.
Deoxyadenosine => dAMP. ATP + Deoxyadenosine <=> ADP + dAMP (R02089, EC 2.7.1.76). Catalysed by deoxycitidine/deoxyadenosine/deoxyguanosine kinase: 104518883, DCK.
Deoxyadenosine => Deoxyinosine. Deoxyadenosine + H2O <=> Deoxyinosine + Ammonia (R02556, EC 3.5.4.4). Catalysed by adenosine deaminase: ADA; adenosine deaminase CECR1: ADA2.
Deoxyadenosine <=> Adenine. Deoxyadenosine + Orthophosphate <=> Adenine + 2-Deoxy-D-ribose 1-phosphate (R02557, EC 2.4.2.1). Catalysed by purine-nucleoside phosphorylase: PNP.

## Modules complete in this genome
Adenine ribonucleotide biosynthesis, IMP => ADP,ATP (M00049)
Pyrimidine ribonucleotide biosynthesis, UMP => UDP/UTP,CDP/CTP (M00052)
Deoxyribonucleotide biosynthesis, ADP/GDP/CDP/UDP => dATP/dGTP/dCTP/dUTP (M00053)
Pyrimidine deoxyribonucleotide biosynthesis, UDP => dTTP (M00938)
Guanine ribonucleotide degradation, GMP => Urate (M00959)
Adenine ribonucleotide degradation, AMP => Urate (M00958)
